Pathway: Tryptophan metabolism - Paenarthrobacter sp. YJN-D
KEGG pathway payn00380
Organism: Paenarthrobacter sp. YJN-D (Prokaryotes > Bacteria > Actinomycetota > Paenarthrobacter)
Genes are placed on KEGG's reference pathway by orthology. The organism may not use every step.
Only part of this genome's gene assignments is listed here.
Class: Metabolism > Amino acid metabolism

[Reactions]
  L-Tryptophan => L-Formylkynurenine. L-Tryptophan + Oxygen <=> L-Formylkynurenine (R00678, EC 1.13.11.11). Catalysed by tryptophan 2,3-dioxygenase: kynA (HMI60_02700).
  3-Hydroxy-L-kynurenine => 3-Hydroxyanthranilate. 3-Hydroxy-L-kynurenine + H2O <=> 3-Hydroxyanthranilate + L-Alanine (R02668, EC 3.7.1.3). Catalysed by kynureninase: HMI60_02695.
  3-Hydroxyanthranilate => Cinnavalininate. 2 3-Hydroxyanthranilate + 4 Oxygen <=> Cinnavalininate + 2 Superoxide + 2 Hydrogen peroxide + 2 H+ (R02670, EC 1.11.1.6). Catalysed by catalase: HMI60_14865.
  Indole-3-acetaldehyde => Indole-3-acetate. Indole-3-acetaldehyde + NAD+ + H2O <=> Indole-3-acetate + NADH + H+ (R02678, EC 1.2.1.3). Catalysed by aldehyde dehydrogenase (NAD+): HMI60_02545.
  (Indol-3-yl)acetamide => Indole-3-acetate. (Indol-3-yl)acetamide + H2O <=> Indole-3-acetate + Ammonia (R03096, EC 3.5.1.4). Catalysed by amidase: HMI60_00615, HMI60_08080, HMI60_20915.
  L-Formylkynurenine => Formylanthranilate. L-Formylkynurenine + H2O <=> Formylanthranilate + L-Alanine (R03936, EC 3.7.1.3). Catalysed by kynureninase: HMI60_02695.
  L-Kynurenine => Anthranilate. L-Kynurenine + H2O <=> Anthranilate + L-Alanine (R00987, EC 3.7.1.3). Catalysed by kynureninase: HMI60_02695.
  2-Oxoadipate => Glutaryl-CoA. 2-Oxoadipate + CoA + NAD+ <=> Glutaryl-CoA + CO2 + NADH + H+ (R01933, EC 1.2.1.-). Catalysed by dihydrolipoyl dehydrogenase: lpdA (HMI60_01395).
  Glutaryl-CoA => Crotonoyl-CoA. Glutaryl-CoA + Electron-transferring flavoprotein <=> Crotonoyl-CoA + Reduced electron-transferring flavoprotein + CO2 (R02488, EC 1.3.8.6). Catalysed by glutaryl-CoA dehydrogenase: HMI60_06475, HMI60_07565, HMI60_08610, HMI60_11280, HMI60_14695.
  Crotonoyl-CoA => (S)-3-Hydroxybutanoyl-CoA. (S)-3-Hydroxybutanoyl-CoA <=> Crotonoyl-CoA + H2O (R03026, EC 4.2.1.17). Catalysed by enoyl-CoA hydratase: HMI60_06450.
  Acetoacetyl-CoA => Acetyl-CoA. 2 Acetyl-CoA <=> CoA + Acetoacetyl-CoA (R00238, EC 2.3.1.9). Catalysed by acetyl-CoA C-acetyltransferase: HMI60_02990, HMI60_03150, HMI60_06280, HMI60_10260, HMI60_14350.
  5-Hydroxyindoleacetaldehyde => 5-Hydroxyindoleacetate. 5-Hydroxyindoleacetaldehyde + NAD+ + H2O <=> 5-Hydroxyindoleacetate + H+ + NADH (R04903, EC 1.2.1.3). Catalysed by aldehyde dehydrogenase (NAD+): HMI60_02545.
